One subsystem of AGORA2 Acinetobacter baumannii NIPH 335, a genome-scale metabolic model of Acinetobacter baumannii NIPH 335, version 2.01: 12 reactions and 10 genes.

- N6-(1,2-Dicarboxyethyl)-AMP <-> AMP + Fumarate in the cytosol. adenylsuccinate lyase (EC 4.3.2.2), encoded by F920_RS10065.
- (S)-2-[5-Amino-1-(5-phospho-D-ribosyl)imidazole-4-carboxamido]succinate <-> 5-Amino-1-(5-Phospho-D-ribosyl)imidazole-4-carboxamide + Fumarate in the cytosol. adenylosuccinate lyase (EC 4.3.2.2), encoded by F920_RS10065.
- 10-Formyltetrahydrofolate + 5-Amino-1-(5-Phospho-D-ribosyl)imidazole-4-carboxamide <-> 5-Formamido-1-(5-phospho-D-ribosyl)imidazole-4-carboxamide + 5,6,7,8-Tetrahydrofolate in the cytosol. Phosphoribosylaminoimidazolecarboxamide Formyltransferase (EC 2.1.2.3), encoded by 1217633.3.1337_12.peg.
- Water + IMP <-> 5-Formamido-1-(5-phospho-D-ribosyl)imidazole-4-carboxamide in the cytosol. IMP Cyclohydrolase (EC 2.1.2.3, 3.5.4.10), encoded by 1217633.3.1337_12.peg.
- L-glutamine + Water + 5-Phospho-alpha-D-ribose 1-diphosphate -> L-glutamate + Diphosphate + 5-Phospho-beta-D-ribosylamine in the cytosol. Glutamine Phosphoribosyldiphosphate Amidotransferase (EC 2.4.2.14), encoded by 1217633.3.1271.peg.
- ATP + Glycine + 5-Phospho-beta-D-ribosylamine -> ADP + N1-(5-Phospho-D-ribosyl)glycinamide + proton + hydrogenphosphate in the cytosol. phosphoribosylglycinamide synthetase (EC 6.3.4.13), encoded by 1217633.3.1336.peg.
- 10-Formyltetrahydrofolate + N1-(5-Phospho-D-ribosyl)glycinamide -> N2-Formyl-N1-(5-phospho-D-ribosyl)glycinamide + proton + 5,6,7,8-Tetrahydrofolate in the cytosol. phosphoribosylglycinamide formyltransferase, irreversible (EC 2.1.2.2), encoded by 1217633.3.872_3.peg.
- ATP + N2-Formyl-N1-(5-phospho-D-ribosyl)glycinamide + L-glutamine + Water -> ADP + 2-(Formamido)-N1-(5-phospho-D-ribosyl)acetamidine + L-glutamate + proton + hydrogenphosphate in the cytosol. Phosphoribosylformylglycinamidine Synthase (EC 6.3.5.3), encoded by 1217633.3.895_5_6.peg or 1217633.3.895_5_6.peg.
- ATP + 2-(Formamido)-N1-(5-phospho-D-ribosyl)acetamidine -> ADP + 5-amino-1-(5-phospho-D-ribosyl)imidazole + 2 proton + hydrogenphosphate in the cytosol. phosphoribosylaminoimidazole synthase (EC 6.3.3.1), encoded by 1217633.3.873_8.peg.
- 5-amino-1-(5-phospho-D-ribosyl)imidazole + ATP + Bicarbonate -> 5-amino-1-(5-phospho-D-ribosyl)imidazole-4-carboxylate + ADP + proton + hydrogenphosphate in the cytosol. Phosphoribosylaminoimidazole carboxylase (EC 4.1.1.21), encoded by 1217633.3.3706_9.peg.
- 5-amino-1-(5-phospho-D-ribosyl)imidazole-4-carboxylate + L-aspartate + ATP -> (S)-2-[5-Amino-1-(5-phospho-D-ribosyl)imidazole-4-carboxamido]succinate + ADP + proton + hydrogenphosphate in the cytosol. phosphoribosylaminoimidazolesuccinocarboxamide synthase (EC 6.3.2.6), encoded by 1217633.3.58_10.peg.
- ATP + Formate + N1-(5-Phospho-D-ribosyl)glycinamide -> ADP + N2-Formyl-N1-(5-phospho-D-ribosyl)glycinamide + proton + hydrogenphosphate in the cytosol. GAR transformylase-T (EC 2.1.2.-), encoded by F920_RS14710.

Genes: F920_RS10065, 1217633.3.1337_12.peg, 1217633.3.3706_9.peg, 1217633.3.872_3.peg, F920_RS14710, 1217633.3.1271.peg, 1217633.3.1336.peg, 1217633.3.873_8.peg, 1217633.3.58_10.peg, 1217633.3.895_5_6.peg

Subsystem: Purine synthesis